One subsystem of Path2Models BMID000000141093, a genome-scale metabolic model of Amycolatopsis mediterranei (strain U-32): 1 reaction.
The model assigns no subsystems; reactions are grouped by the KEGG pathway of their KEGG reaction, so a group may be only a fragment of its pathway. Arrows are two-way because the pipeline did not curate directions.

reaction | equation | compartment | EC | gene rule | PMID
2-trans,6-trans-farnesol:NADP+ 1-oxidoreductase | H(+) + (2E,6E)-farnesal + NADPH ⇌ (2E,6E)-farnesol + NADP(+) | intracellular | 1.1.1.216 | - | -

Subsystem: Insect hormone biosynthesis